Fatty Acid Degradation in an organism or community that the file does not name
Subsystem of W293_S158.asm1 (Gibbons-Lab/2023_cdiff_venturelli), a genome-scale metabolic model of an organism or community that the file does not name. It holds 7 reactions and 5 genes.
The model file names no subsystems; reactions are grouped by the subsystem or pathway that their identifiers have in BiGG, VMH, KEGG or MetaCyc, so a group may be only a fragment of its pathway.

1. Acyl-CoA dehydrogenase (butanoyl-CoA) (ACOAD1), EC 1.3.1.44, 1.3.1.9, 1.3.99.2
   Crotonoyl-CoA + H+ + NADH → Butanoyl-CoA + NAD+  (cytosol)
   Genes: W293_S158_k141_73_13

2. Acyl-CoA dehydrogenase (hexanoyl-CoA) (ACOAD2), EC 1.3.1.44
   H+ + Trans-Hex-2-enoyl-CoA + NADH ⇌ Hexanoyl-CoA (n-C6:0CoA) + NAD+  (cytosol)
   Genes: W293_S158_k141_73_13

3. Acyl-CoA dehydrogenase (octanoyl-CoA) (ACOAD3), EC 1.3.99.3
   NAD+ + Octanoyl-CoA (n-C8:0CoA) ⇌ H+ + NADH + Trans-Oct-2-enoyl-CoA  (cytosol)
   Genes: W293_S158_k141_73_13

4. Fatty acid  CoA ligase  tetradecanoate (FACOAL140)
   ATP + CoA + Tetradecanoate (n-C14:0) → AMP + Diphosphate + Tetradecanoyl-CoA (n-C14:0CoA)  (cytosol)
   Genes: W293_S158_k141_82_63

5. Acyl-CoA dehydrogenase (tetradecanoyl-CoA) (ACOAD6), EC 1.3.99.3
   NAD+ + Tetradecanoyl-CoA (n-C14:0CoA) ⇌ H+ + NADH + Trans-Tetradec-2-enoyl-CoA  (cytosol)
   Genes: W293_S158_k141_73_13

6. HBCH
   (S)-3-Hydroxybutanoyl-CoA + 4 H+ → Crotonyl-CoA + H2O  (cytosol)
   Genes: W293_S158_k141_73_16 or W293_S158_k141_81_407

7. R hydroxy acyl CoA thioesterase  C40 (HBRCH)
   (R)-3-Hydroxybutyryl-CoA + H2O → (R)-3-Hydroxybutanoate + CoA + H+  (cytosol)
   Genes: W293_S158_k141_80_116

Genes: W293_S158_k141_73_13, W293_S158_k141_82_63, W293_S158_k141_73_16, W293_S158_k141_81_407, W293_S158_k141_80_116